Peptidoglycan biosynthesis in Fusobacterium nucleatum
Subsystem of 851.301 (emmamglass/Bacterial_Pathogens_GENRE_Database), a genome-scale metabolic model of Fusobacterium nucleatum. It holds 7 reactions and 13 genes.
The model file names no subsystems; reactions are grouped by the subsystem or pathway that their identifiers have in BiGG, VMH, KEGG or MetaCyc, so a group may be only a fragment of its pathway.
The model names genes by KEGG entries, such as cpy:Cphy_1337. These are probably homologs, not this organism's own genes.

1. [Poly-N-Acetyl-D-Glucosaminyl-(1->4)-(N-Acetyl-D-Muramoylpentapeptide)]-Diphosphoundecaprenol:[N-Acetyl-D-Glucosaminyl-(1->4)-N-Acetyl-D-Muramoylpentapeptide]-Diphosphoundecaprenol Polysaccharidetransferase, EC 2.4.1.129
   Bactoprenyl diphosphate → Undecaprenyl-diphospho-N-acetylmuramoyl--N-acetylglucosamine-L-ala-D-glu-meso-2-6-diaminopimeloyl-D-ala-D-ala  (cytosol)
   Genes: cpy:Cphy_1337 or tmt:Tmath_1748 or nja:NSJP_0442 or puf:UFO1_2382 or eof:NARSGI1_01380

2. Udp-N-Acetyl-D-Glucosamine:Undecaprenyl-Diphospho-N-Acetylmuramoyl-L-Alanyl-Gamma-D-Glutamyl-Meso-2,6-Diaminopimeloyl-D-Alanyl-D-Alanine 4-Beta-N-Acetylglucosaminlytransferase, EC 2.4.1.227
   Undecaprenyl-diphospho-N-acetylmuramoyl-L-alanyl-D-glutamyl-meso-2-6-diaminopimeloyl-D-alanyl-D-alanine + UDP-N-acetylglucosamine ⇌ Undecaprenyl-diphospho-N-acetylmuramoyl--N-acetylglucosamine-L-ala-D-glu-meso-2-6-diaminopimeloyl-D-ala-D-ala + UDP  (cytosol)
   Genes: fne:FSDG_01763 or lxy:O159_16300

3. Udp-N-Acetylmuramoyl-L-Alanyl-D-Glutamyl-L-Lysine:Alanyl-D-Alanine Ligase (Adp-Forming), EC 6.3.2.10
   UDP-N-acetylmuramoyl-L-alanyl-D-glutamyl-L-lysine + ATP + Ala-Ala ⇌ UDP-N-acetylmuramoyl-L-alanyl-D-glutamyl-L-lysyl-D-alanyl-D-alanine + ADP + Phosphate + H+  (cytosol)
   Genes: hmo:HM1_1592 or slac:SKTS_14590 or halk:CUU95_12670 or fhw:RN87_04485

4. Undecaprenyl-diphosphate phosphohydrolase, EC 3.6.1.27
   Bactoprenyl diphosphate + H2O → Undecaprenylphosphate + Phosphate + 2 H+  (cytosol)
   Genes: fnt:HMPREF0405_00099

5. Udpmurac(Oyl-L-Ala-D-Gamma-Glu-L-Lys-D-Ala-D-Ala):Undecaprenyl-Phosphate Phospho-N-Acetylmuramoyl-Pentapeptide-Transferase, EC 2.7.8.13
   UDPMurAc(oyl-L-Ala-D-gamma-Glu-L-Lys-D-Ala-D-Ala) + Undecaprenylphosphate ⇌ MurAc(oyl-L-Ala-D-gamma-Glu-L-Lys-D-Ala-D-Ala)-diphospho- undecaprenol + UMP  (cytosol)
   Genes: fnu:FN1459

6. Udp-N-Acetylmuramoyl-L-Alanyl-Gamma-D-Glutamyl-Meso-2,6-Diaminopimeloyl-D-Alanyl-D-Alanine:Undecaprenyl-Phosphate Phospho-N-Acetylmuramoyl-Pentapeptide-Transferase, EC 2.7.8.13
   Undecaprenylphosphate + UDP-N-acetylmuramoyl-L-alanyl-D-glutamyl-6-carboxy-L-lysyl-D-alanyl- D-alanine ⇌ UMP + Undecaprenyl-diphospho-N-acetylmuramoyl-L-alanyl-D-glutamyl-meso-2-6-diaminopimeloyl-D-alanyl-D-alanine  (cytosol)
   Genes: fnu:FN1459

7. Udp-N-Acetyl-D-Glucosamine:N-Acetyl-Alpha-D-Muramyl(Oyl-L-Ala-Gamma-D-Glu-L-Lys-D-Ala-D-Ala)-Diphosphoundecaprenol 4-Beta-N-Acetylglucosaminlytransferase, EC 2.4.1.227
   MurAc(oyl-L-Ala-D-gamma-Glu-L-Lys-D-Ala-D-Ala)-diphospho- undecaprenol + UDP-N-acetylglucosamine ⇌ Undecaprenyl-diphospho-N-acetylmuramoyl-(N-acetylglucosamine)-L-alanyl-gamma-D-glutamyl-L-lysyl-D-alanyl-D-alanine + UDP  (cytosol)
   Genes: fne:FSDG_01763 or lxy:O159_16300

Genes: cpy:Cphy_1337, tmt:Tmath_1748, nja:NSJP_0442, puf:UFO1_2382, eof:NARSGI1_01380, hmo:HM1_1592, slac:SKTS_14590, halk:CUU95_12670, fhw:RN87_04485, fne:FSDG_01763, lxy:O159_16300, fnt:HMPREF0405_00099, fnu:FN1459